AGORA 1.03 Methanobrevibacter ruminantium M1: Fatty acid oxidation
Organism: Methanobrevibacter ruminantium M1
8 reactions and 1 gene.

1. acetyl-CoA C-acyltransferase (butanoyl-CoA) (r), EC 2.3.1.16, 2.3.1.9
   Acetyl-CoA + Butanoyl-CoA <-> 3-Oxohexanoyl-CoA + CoA  (cytosol)
   Genes: g.224117.CDS.1373

2. acetyl-CoA C-acyltransferase (hexanoyl-CoA) (r), EC 2.3.1.9
   Acetyl-CoA + Hexanoyl-CoA (n-C6:0CoA) <-> 3-Oxooctanoyl-CoA + CoA  (cytosol)
   Genes: g.224117.CDS.1373

3. acetyl-CoA C-acyltransferase (octanoyl-CoA) (r), EC 2.3.1.16, 2.3.1.9
   Acetyl-CoA + Octanoyl-CoA (n-C8:0CoA) <-> 3-Oxodecanoyl-CoA + CoA  (cytosol)
   Genes: g.224117.CDS.1373

4. acetyl-CoA C-acyltransferase (decanoyl-CoA) (r), EC 2.3.1.9
   Acetyl-CoA + Decanoyl-CoA (n-C10:0CoA) <-> 3-Oxododecanoyl-CoA + CoA  (cytosol)
   Genes: g.224117.CDS.1373

5. acetyl-CoA C-acyltransferase (dodecanoyl-CoA) (r), EC 2.3.1.16, 2.3.1.9
   Acetyl-CoA + Dodecanoyl-CoA (n-C12:0CoA) <-> 3-Oxotetradecanoyl-CoA + CoA  (cytosol)
   Genes: g.224117.CDS.1373

6. acetyl-CoA C-acyltransferase (tetradecanoyl-CoA) (r), EC 2.3.1.155, 2.3.1.16, 2.3.1.9
   Acetyl-CoA + Tetradecanoyl-CoA (n-C14:0CoA) <-> 3-oxopalmitoyl-CoA(4-) + CoA  (cytosol)
   Genes: g.224117.CDS.1373

7. Acetyl Coenzyme A Acp Transacylase, EC 2.3.1.-, 2.3.1.179, 2.3.1.180
   acyl carrier protein + Acetyl-CoA <-> Acetyl-ACP + CoA  (cytosol)

8. Malonyl Coenzyme A-Acp Transacylase, EC 2.3.1.-, 2.3.1.0, 2.3.1.39
   acyl carrier protein + Malonyl-CoA <-> CoA + Malonyl-[acyl-carrier protein]  (cytosol)